De Novo Triacylglycerol Biosynthesis TG(8:0/10:0/i-13:0) (SMP0145747)

Organism: Mus musculus
Category: Metabolite Pathway / Metabolic

Description
A triglyceride (TG, triacylglycerol, TAG, or triacylglyceride) is an ester derived from glycerol and three fatty acids. Triglycerides are the main constituents of body fat in humans and other animals, as well as vegetable fat. They are also present in the blood to enable the bidirectional transference of adipose fat and blood glucose from the liver, and are a major component of human skin oils. (Wikipedia) De novo biosynthesis of triglycerides is also known as the phosphatidic acid pathway, and it is mainly associated with the liver and adipose tissue. All membrane-localized enzymes are coloured dark green in the image. First, dihydroxyacetone phosphate (or glycerone phosphate) from glycolysis is used by the cytosolic enzyme glycerol-3-phosphate dehydrogenase [NAD(+)] to synthesize sn-glycerol 3-phosphate. Second, the mitochondrial outer membrane enzyme glycerol-3-phosphate acyltransferase esterifies an acyl-group to the sn-1 position of sn-glycerol 3-phosphate to form 1-acyl-sn-glycerol 3-phosphate (lysophosphatidic acid or LPA). The next three steps are localized to the endoplasmic reticulum membrane. The enzyme 1-acyl-sn-glycerol-3-phosphate acyltransferase converts LPA into phosphatidic acid (1,2-diacyl-sn-glycerol 3-phosphate) by esterifying an acyl-group to the sn-2 position of the glycerol backbone. Next, magnesium-dependent phosphatidate phosphatase catalyzes the conversion of phosphatidic acid into diacylglycerol. Last, the enzyme diacylglycerol O-acyltransferase synthesizes triacylglycerol from diacylglycerol and a fatty acyl-CoA.

Proteins
Glycerol-3-phosphate dehydrogenase [NAD(+)], cytoplasmic (Gpd1, P13707)

Metabolites
Coenzyme A; Decanoyl-CoA; DG(8:0/10:0/0:0); Dihydroxyacetone phosphate; Glycerol 3-phosphate; Hydrogen Ion; Isotridecanoyl-CoA; LysoPA(8:0/0:0); NAD; NADH; Octanoyl-CoA; PA(8:0/10:0); Phosphate; TG(8:0/10:0/i-13:0); Water

Reactions among these elements
1. Dihydroxyacetone phosphate + NADH => Glycerol 3-phosphate + NAD; catalyst: Glycerol-3-phosphate dehydrogenase [NAD(+)], cytoplasmic (Gpd1)
2. Octanoyl-CoA + Glycerol 3-phosphate => Coenzyme A + LysoPA(8:0/0:0); catalyst: Glycerol-3-phosphate acyltransferase (Gpam)
3. LysoPA(8:0/0:0) + Decanoyl-CoA => Coenzyme A + PA(8:0/10:0); catalyst: 1-Acyl-sn-glycerol-3-phosphate acyltransferase
4. PA(8:0/10:0) + Water => DG(8:0/10:0/0:0) + Phosphate; catalyst: Phosphatidate phosphatase
5. DG(8:0/10:0/0:0) + Isotridecanoyl-CoA => TG(8:0/10:0/i-13:0) + Coenzyme A; catalyst: Diacylglycerol O-acyltransferase

References
PMID 3027100, PMID 3755721, PMID 3015943, PMID 1721057, PMID 16682971, PMID 16141072, PMID 9299423, PMID 14656967, PMID 15367102, PMID 11792863, PMID 11138012, PMID 9789033